Thiamine metabolism in Shigella dysenteriae 155 74
Subsystem of AGORA2 Shigella dysenteriae 155 74, a genome-scale metabolic model of Shigella dysenteriae 155 74, version 2.01. It holds 12 reactions and 14 genes.

1. 4-amino-5-hydroxymethyl-2-methylpyrimidine synthetase
   5-amino-1-(5-phospho-D-ribosyl)imidazole + H2O → 4-Amino-5-hydroxymethyl-2-methylpyrimidine + glycolaldehyde + 0.5 O2 + phosphate  (cytosol)
   Genes: SD15574_RS04150

2. hydroxymethylpyrimidine kinase (ATP), EC 2.7.1.49
   4-Amino-5-hydroxymethyl-2-methylpyrimidine + ATP → 4-Amino-2-methyl-5-phosphomethylpyrimidine + ADP + H+  (cytosol)
   Genes: SD15574_RS12675

3. phosphomethylpyrimidine kinase, EC 2.7.4.7
   4-Amino-2-methyl-5-phosphomethylpyrimidine + ATP → 2-Methyl-4-amino-5-hydroxymethylpyrimidine diphosphate + ADP  (cytosol)
   Genes: 766142.3.2374_18.peg

4. thiamine-phosphate diphosphorylase, EC 2.5.1.3
   2-Methyl-4-amino-5-hydroxymethylpyrimidine diphosphate + 4-Methyl-5-(2-phosphoethyl)-thiazole + H+ → Diphosphate + Thiamin monophosphate  (cytosol)
   Genes: SD15574_RS04145

5. thiamine-phosphate kinase, EC 2.7.4.16
   ATP + Thiamin monophosphate → ADP + Thiamine diphosphate  (cytosol)
   Genes: SD15574_RS04710

6. Thiamine-phosphate diphosphorylase
   2-Methyl-4-amino-5-hydroxymethylpyrimidine diphosphate + 4-Methyl-5-[2-(phosphonooxy)ethyl]-1,3-thiazole-2-carboxylate + 2 H+ ⇌ CO2 + Diphosphate + Thiamin monophosphate  (cytosol)
   Genes: 766142.3.4404_5.peg

7. 4-amino-2-methyl-5-phosphomethylpyrimidine synthetase
   5-amino-1-(5-phospho-D-ribosyl)imidazole + S-Adenosyl-L-methionine → 4-Amino-2-methyl-5-phosphomethylpyrimidine + carbon monoxide + 5-Deoxyadenosine + Formate + 2 H+ + L-methionine  (cytosol)
   Genes: 766142.3.4403_16.peg

8. hydroxyethylthiazole kinase, EC 2.7.1.50
   4-Methyl-5-(2-hydroxyethyl)-thiazole + ATP → 4-Methyl-5-(2-phosphoethyl)-thiazole + ADP + H+  (cytosol)
   Genes: SD15574_RS12670

9. tRNA uracil 4-sulfurtransferase
   Adenylyl-[ThiS protein] + S-sulfanylcysteine-[IscS protein] + NADPH ⇌ AMP + HS-[IscS protein] + NADP+ + Thiocarboxy-[ThiS protein]  (cytosol)
   Genes: 766142.3.4265_21.peg

10. Thiazole synthase
   1-deoxy-D-xylulose 5-phosphate + Iminoglycine + Thiocarboxy-[ThiS protein] ⇌ 2-[(2R,5Z)-2-Carboxy-4-methylthiazol-5(2H)-ylidene]ethyl phosphate + 2 H2O + H+ + [ThiS protein]  (cytosol)
   Genes: 766142.3.4407.peg

11. thiazole phosphate synthesis
   ATP + L-cysteine + 1-deoxy-D-xylulose 5-phosphate + L-tyrosine → 4-Hydroxy-benzyl alcohol + 4-Methyl-5-(2-phosphoethyl)-thiazole + L-alanine + AMP + CO2 + H2O + H+ + Diphosphate  (cytosol)
   Genes: unknown gene and SD15574_RS04140 and SD15574_RS04130 and unknown gene and SD15574_RS04135 and unknown gene

12. thiamine kinase, EC 2.7.1.89
   ATP + Thiamin → ADP + H+ + Thiamin monophosphate  (cytosol)
   Genes: SD15574_RS0124500

Genes: SD15574_RS04150, 766142.3.4403_16.peg, 766142.3.4407.peg, SD15574_RS12670, SD15574_RS12675, 766142.3.2374_18.peg, 766142.3.4265_21.peg, SD15574_RS04140, SD15574_RS04130, SD15574_RS04135, SD15574_RS0124500, SD15574_RS04710, SD15574_RS04145, 766142.3.4404_5.peg